Cardiolipin Biosynthesis CL(8:0/12:0/i-20:0/i-20:0) (SMP0305385)

Organism: Mus musculus
Category: Metabolite Pathway / Metabolic

Summary
Cardiolipin (CL) is an important component of the inner mitochondrial membrane where it constitutes about 20% of the total lipid composition. It is essential for the optimal function of numerous enzymes that are involved in mitochondrial energy metabolism (Wikipedia). Cardiolipin biosynthesis occurs mainly in the mitochondria, but there also exists an alternative synthesis route for CDP-diacylglycerol that takes place in the endoplasmic reticulum. This second route may supplement this pathway. All membrane-localized enzymes are coloured dark green in the image. First, dihydroxyacetone phosphate (or glycerone phosphate) from glycolysis is used by the cytosolic enzyme glycerol-3-phosphate dehydrogenase [NAD(+)] to synthesize sn-glycerol 3-phosphate. Second, the mitochondrial outer membrane enzyme glycerol-3-phosphate acyltransferase esterifies an acyl-group to the sn-1 position of sn-glycerol 3-phosphate to form 1-acyl-sn-glycerol 3-phosphate (lysophosphatidic acid or LPA). Third, the enzyme 1-acyl-sn-glycerol-3-phosphate acyltransferase converts LPA into phosphatidic acid (PA or 1,2-diacyl-sn-glycerol 3-phosphate) by esterifying an acyl-group to the sn-2 position of the glycerol backbone. PA is then transferred to the inner mitochondrial membrane to continue cardiolipin synthesis. Fourth, magnesium-dependent phosphatidate cytidylyltransferase catalyzes the conversion of PA into CDP-diacylglycerol. Fifth, CDP-diacylglycerol--glycerol-3-phosphate 3-phosphatidyltransferase synthesizes phosphatidylglycerophosphate (PGP). Sixth, phosphatidylglycerophosphatase and protein-tyrosine phosphatase dephosphorylates PGP to form phosphatidylglycerol (PG). Last, cardiolipin synthase catalyzes the synthesis of cardiolipin by transferring a phosphatidyl group from a second CDP-diacylglycerol to PG. It requires a divalent metal cation cofactor.

References
PMID 3027100, PMID 3755721, PMID 3015943, PMID 1721057, PMID 16682971, PMID 16141072